SRR22360838_bin.1 (ParkinsonLab/Chicken_microbiome): L-threonine degradation III (to methylglyoxal)
Organism: an organism or community that the file does not name
4 reactions and 2 genes.

reaction | equation | compartment | EC | gene rule | PMID
Tyramine:oxygen oxidoreductase(deaminating)(flavin-containing) | H2O + O2 + Tyramine → H2O2 + NH3 + 4-Hydroxyphenylacetaldehyde | cytosol | 1.4.3.21, 1.4.3.4, 1.4.3.9 | k141_2191_937_2 or k141_7388_5809_6891 | -
Aminoacetone:oxygen oxidoreductase(deaminating)(flavin-containing) | H2O + O2 + Aminoacetone → H2O2 + NH3 + 2-Oxopropanal | cytosol | 1.4.3.21, 1.4.3.4, 1.4.3.9 | k141_2191_937_2 or k141_7388_5809_6891 | -
Phenethylamine:oxygen oxidoreductase (deaminating) | H2O + O2 + Phenethylamine → H2O2 + NH3 + alpha-Tolualdehyde | cytosol | 1.4.3.21, 1.4.3.4, 1.4.3.9 | k141_2191_937_2 or k141_7388_5809_6891 | -
4-(2-Aminoethyl)-1,2-benzenediol:oxygen oxidoreductase(deaminating)(flavin-containing) | H2O + O2 + Dopamine → H2O2 + NH3 + Protocatechuatealdehyde | cytosol | 1.4.3.21, 1.4.3.4, 1.4.3.9 | k141_2191_937_2 or k141_7388_5809_6891 | -

Genes: k141_2191_937_2, k141_7388_5809_6891